Cardiolipin Biosynthesis CL(16:1(9Z)/18:1(9Z)/20:4(5Z,8Z,11Z,14Z)/18:1(11Z)) (SMP0027717, PW028594)

Organism: Homo sapiens
Category: Metabolite Pathway / Metabolic

Description
Cardiolipin (CL) is an important component of the inner mitochondrial membrane where it constitutes about 20% of the total lipid composition. It is essential for the optimal function of numerous enzymes that are involved in mitochondrial energy metabolism. (Wikipedia) Cardiolipin biosynthesis occurs mainly in the mitochondria, but there also exists an alternative synthesis route for CDP-diacylglycerol that takes place in the endoplasmic reticulum. This second route may supplement this pathway. All membrane-localized enzymes are coloured dark green in the image. First, dihydroxyacetone phosphate (or glycerone phosphate) from glycolysis is used by the cytosolic enzyme glycerol-3-phosphate dehydrogenase [NAD(+)] to synthesize sn-glycerol 3-phosphate. Second, the mitochondrial outer membrane enzyme glycerol-3-phosphate acyltransferase esterifies an acyl-group to the sn-1 position of sn-glycerol 3-phosphate to form 1-acyl-sn-glycerol 3-phosphate (lysophosphatidic acid or LPA). Third, the enzyme 1-acyl-sn-glycerol-3-phosphate acyltransferase converts LPA into phosphatidic acid (PA or 1,2-diacyl-sn-glycerol 3-phosphate) by esterifying an acyl-group to the sn-2 position of the glycerol backbone. PA is then transferred to the inner mitochondrial membrane to continue cardiolipin synthesis. Fourth, magnesium-dependent phosphatidate cytidylyltransferase catalyzes the conversion of PA into CDP-diacylglycerol. Fifth, CDP-diacylglycerol--glycerol-3-phosphate 3-phosphatidyltransferase synthesizes phosphatidylglycerophosphate (PGP). Sixth, phosphatidylglycerophosphatase and protein-tyrosine phosphatase dephosphorylates PGP to form phosphatidylglycerol (PG). Last, cardiolipin synthase catalyzes the synthesis of cardiolipin by transferring a phosphatidyl group from a second CDP-diacylglycerol to PG. It requires a divalent metal cation cofactor.

Reactions and transport
1. NADH + Dihydroxyacetone phosphate + Hydrogen Ion => NAD + Glycerol 3-phosphate; catalyst: Glycerol-3-phosphate dehydrogenase [NAD(+)], cytoplasmic (GPD1)
2. Palmitoleyl-CoA + Glycerol 3-phosphate => Coenzyme A + LPA(16:1(9Z)/0:0); catalyst: Glycerol-3-phosphate acyltransferase 1, mitochondrial (GPAM)
3. LPA(16:1(9Z)/0:0) + Oleoyl-CoA => PA(16:1(9Z)/18:1(9Z)) + Coenzyme A; catalyst: 1-acyl-sn-glycerol-3-phosphate acyltransferase epsilon (AGPAT5)
4. PA(16:1(9Z)/18:1(9Z)) + Cytidine triphosphate => Pyrophosphate + CDP-DG(16:1(9Z)/18:1(9Z)); catalyst: Phosphatidate cytidylyltransferase 2 (CDS2); EC 2.7.7.41
5. Glycerol 3-phosphate + CDP-DG(16:1(9Z)/18:1(9Z)) => Cytidine monophosphate + PGP(16:1(9Z)/18:1(9Z)); catalyst: CDP-diacylglycerol--glycerol-3-phosphate 3-phosphatidyltransferase, mitochondrial (PGS1); EC 2.7.8.5
6. Water + PGP(16:1(9Z)/18:1(9Z)) => PG(16:1(9Z)/18:1(9Z)) + Phosphate; catalyst: Phosphatidylglycerophosphatase and protein-tyrosine phosphatase 1 (PTPMT1)
7. CDP-DG(20:4(5Z,8Z,11Z,14Z)/18:1(11Z)) + PG(16:1(9Z)/18:1(9Z)) => Cytidine monophosphate + CL(16:1(9Z)/18:1(9Z)/20:4(5Z,8Z,11Z,14Z)/18:1(11Z)); catalyst: Cardiolipin synthase (CRLS1)

Linked pathways
Glycolysis via Dihydroxyacetone phosphate

Proteins
Phosphatidate cytidylyltransferase 2 (CDS2, O95674); Cardiolipin synthase (CRLS1, Q9UJA2); CDP-diacylglycerol--glycerol-3-phosphate 3-phosphatidyltransferase, mitochondrial (PGS1, Q32NB8); Glycerol-3-phosphate acyltransferase 1, mitochondrial (GPAM, Q9HCL2); Glycerol-3-phosphate dehydrogenase [NAD(+)], cytoplasmic (GPD1, P21695); Phosphatidylglycerophosphatase and protein-tyrosine phosphatase 1 (PTPMT1, Q8WUK0); 1-acyl-sn-glycerol-3-phosphate acyltransferase epsilon (AGPAT5, Q9NUQ2)

Metabolites
CDP-DG(16:1(9Z)/18:1(9Z)); CDP-DG(20:4(5Z,8Z,11Z,14Z)/18:1(11Z)); CL(16:1(9Z)/18:1(9Z)/20:4(5Z,8Z,11Z,14Z)/18:1(11Z)); Coenzyme A; Cytidine monophosphate; Cytidine triphosphate; Dihydroxyacetone phosphate; Glycerol 3-phosphate; Hydrogen Ion; LPA(16:1(9Z)/0:0); NAD; NADH; Oleoyl-CoA; PA(16:1(9Z)/18:1(9Z)); PG(16:1(9Z)/18:1(9Z)); PGP(16:1(9Z)/18:1(9Z)); Palmitoleyl-CoA; Phosphate; Pyrophosphate; Water

References
PMID 16678169, PMID 21173190, PMID 22409430, PMID 18238778, PMID 16460752, PMID 24549054, PMID 7772607, PMID 14702039, PMID 17974005